EMBL GEMs Fusobacterium mortiferum ATCC 9817: Pentose phosphate pathway
Organism: Fusobacterium mortiferum ATCC 9817
9 reactions and 9 genes.
The model file names no subsystems; reactions are grouped by the subsystem or pathway that their identifiers have in BiGG, VMH, KEGG or MetaCyc, so a group may be only a fragment of its pathway.

- 2-Dehydro-3-deoxy-D-gluconate 6-phosphate → Glyceraldehyde 3-phosphate + Pyruvate in the cytosol. 2-dehydro-3-deoxy-phosphogluconate aldolase (EC 4.1.2.55), encoded by C4N19_RS12140.
- Glyceraldehyde 3-phosphate + Sedoheptulose 7-phosphate ⇌ D-Erythrose 4-phosphate + D-Fructose 6-phosphate in the cytosol. Transaldolase (EC 2.2.1.2), encoded by fsa.
- Sedoheptulose 1,7-bisphosphate ⇌ Dihydroxyacetone phosphate + D-Erythrose 4-phosphate in the cytosol. Sedoheptulose 1,7-bisphosphate D-glyceraldehyde-3-phosphate-lyase (EC 4.1.2.13), encoded by C4N19_RS04460.
- D-Erythrose 4-phosphate + D-Xylulose 5-phosphate ⇌ D-Fructose 6-phosphate + Glyceraldehyde 3-phosphate in the cytosol. Transketolase (EC 2.2.1.1), encoded by C4N19_RS03750 and C4N19_RS03755.
- Alpha-D-Ribose 5-phosphate + D-Xylulose 5-phosphate ⇌ Glyceraldehyde 3-phosphate + Sedoheptulose 7-phosphate in the cytosol. Transketolase (EC 2.2.1.1), encoded by C4N19_RS03750 and C4N19_RS03755.
- ATP + Sedoheptulose 7-phosphate → ADP + H+ + Sedoheptulose 1,7-bisphosphate in the cytosol. Phosphofructokinase (s7p) (EC 2.7.1.11), encoded by pfkA.
- D-Glucose 6-phosphate ⇌ Beta D glucose 6 phosphate in the cytosol. Glucose 6 phosphate isomerase (EC 5.3.1.9), encoded by C4N19_RS02785.
- Alpha-D-Ribose 5-phosphate ⇌ D-Ribulose 5-phosphate in the cytosol. Ribose-5-phosphate isomerase (EC 5.3.1.6), encoded by rpiB.
- D-Ribulose 5-phosphate ⇌ D-Xylulose 5-phosphate in the cytosol. Ribulose 5-phosphate 3-epimerase (EC 5.1.3.1), encoded by rpe.

Genes: C4N19_RS12140, C4N19_RS04460, C4N19_RS02785, pfkA, rpe, rpiB, fsa, C4N19_RS03750, C4N19_RS03755